HalomonasModelFBC (EnuhBlaise/Halomonas-elongata-Genome-Scale-Model): TCA cycle
Organism: Halomonas
3 reactions and 4 genes.
The model file names no subsystems; reactions are grouped by the subsystem or pathway that their identifiers have in BiGG, VMH, KEGG or MetaCyc, so a group may be only a fragment of its pathway.

1. Pyruvate carboxylase, EC 6.4.1.1
   ATP + Bicarbonate + Pyruvate -> ADP + H+ + Oxaloacetate + Phosphate  (cytosol)
   Genes: fig_2745_489_peg_1952

2. Pyruvate dehydrogenase (dihydrolipoamide dehydrogenase) reversible, EC 1.8.1.4
   NAD+ + Dihydrolipoamide -> H+ + NADH + Lipoamide  (cytosol)
   Genes: fig_2745_489_peg_1308 or fig_2745_489_peg_1358

3. Oxoglutarate dehydrogenase (lipoamide), EC 1.2.4.2
   2-Oxoglutarate + H+ + Lipoamide <-> CO2 + S Succinyldihydrolipoamide  (cytosol)
   Genes: fig_2745_489_peg_1306